Cardiolipin Biosynthesis CL(18:0/22:5(4Z,7Z,10Z,13Z,16Z)/22:5(7Z,10Z,13Z,16Z,19Z)/18:1(11Z)) (SMP0028321, PW029198)

Organism: Homo sapiens
Category: Metabolite Pathway / Metabolic

Summary:
Cardiolipin (CL) is an important component of the inner mitochondrial membrane where it constitutes about 20% of the total lipid composition. It is essential for the optimal function of numerous enzymes that are involved in mitochondrial energy metabolism. (Wikipedia) Cardiolipin biosynthesis occurs mainly in the mitochondria, but there also exists an alternative synthesis route for CDP-diacylglycerol that takes place in the endoplasmic reticulum. This second route may supplement this pathway. All membrane-localized enzymes are coloured dark green in the image. First, dihydroxyacetone phosphate (or glycerone phosphate) from glycolysis is used by the cytosolic enzyme glycerol-3-phosphate dehydrogenase [NAD(+)] to synthesize sn-glycerol 3-phosphate. Second, the mitochondrial outer membrane enzyme glycerol-3-phosphate acyltransferase esterifies an acyl-group to the sn-1 position of sn-glycerol 3-phosphate to form 1-acyl-sn-glycerol 3-phosphate (lysophosphatidic acid or LPA). Third, the enzyme 1-acyl-sn-glycerol-3-phosphate acyltransferase converts LPA into phosphatidic acid (PA or 1,2-diacyl-sn-glycerol 3-phosphate) by esterifying an acyl-group to the sn-2 position of the glycerol backbone. PA is then transferred to the inner mitochondrial membrane to continue cardiolipin synthesis. Fourth, magnesium-dependent phosphatidate cytidylyltransferase catalyzes the conversion of PA into CDP-diacylglycerol. Fifth, CDP-diacylglycerol--glycerol-3-phosphate 3-phosphatidyltransferase synthesizes phosphatidylglycerophosphate (PGP). Sixth, phosphatidylglycerophosphatase and protein-tyrosine phosphatase dephosphorylates PGP to form phosphatidylglycerol (PG). Last, cardiolipin synthase catalyzes the synthesis of cardiolipin by transferring a phosphatidyl group from a second CDP-diacylglycerol to PG. It requires a divalent metal cation cofactor.

Reactions:
1. NADH + Dihydroxyacetone phosphate + Hydrogen Ion => NAD + Glycerol 3-phosphate; enzyme: Glycerol-3-phosphate dehydrogenase [NAD(+)], cytoplasmic (GPD1)
2. Stearoyl-CoA + Glycerol 3-phosphate => Coenzyme A + LPA(18:0/0:0); enzyme: Glycerol-3-phosphate acyltransferase 1, mitochondrial (GPAM)
3. Osbondoyl-CoA + LPA(18:0/0:0) => Coenzyme A + PA(18:0/22:5(4Z,7Z,10Z,13Z,16Z)); enzyme: 1-acyl-sn-glycerol-3-phosphate acyltransferase epsilon (AGPAT5)
4. Cytidine triphosphate + PA(18:0/22:5(4Z,7Z,10Z,13Z,16Z)) => CDP-DG(18:0/22:5(4Z,7Z,10Z,13Z,16Z)) + Pyrophosphate; enzyme: Phosphatidate cytidylyltransferase 2 (CDS2); EC 2.7.7.41
5. CDP-DG(18:0/22:5(4Z,7Z,10Z,13Z,16Z)) + Glycerol 3-phosphate => Cytidine monophosphate + PGP(18:0/22:5(4Z,7Z,10Z,13Z,16Z)); enzyme: CDP-diacylglycerol--glycerol-3-phosphate 3-phosphatidyltransferase, mitochondrial (PGS1); EC 2.7.8.5
6. Water + PGP(18:0/22:5(4Z,7Z,10Z,13Z,16Z)) => PG(18:0/22:5(4Z,7Z,10Z,13Z,16Z)) + Phosphate; enzyme: Phosphatidylglycerophosphatase and protein-tyrosine phosphatase 1 (PTPMT1)
7. CDP-DG(22:5(7Z,10Z,13Z,16Z,19Z)/18:1(11Z)) + PG(18:0/22:5(4Z,7Z,10Z,13Z,16Z)) => Cytidine monophosphate + CL(18:0/22:5(4Z,7Z,10Z,13Z,16Z)/22:5(7Z,10Z,13Z,16Z,19Z)/18:1(11Z)); enzyme: Cardiolipin synthase (CRLS1)

Linked pathways:
Glycolysis via Dihydroxyacetone phosphate

Proteins:
Phosphatidate cytidylyltransferase 2 (CDS2, O95674); Cardiolipin synthase (CRLS1, Q9UJA2); CDP-diacylglycerol--glycerol-3-phosphate 3-phosphatidyltransferase, mitochondrial (PGS1, Q32NB8); Glycerol-3-phosphate acyltransferase 1, mitochondrial (GPAM, Q9HCL2); Glycerol-3-phosphate dehydrogenase [NAD(+)], cytoplasmic (GPD1, P21695); Phosphatidylglycerophosphatase and protein-tyrosine phosphatase 1 (PTPMT1, Q8WUK0); 1-acyl-sn-glycerol-3-phosphate acyltransferase epsilon (AGPAT5, Q9NUQ2)

Metabolites:
CDP-DG(18:0/22:5(4Z,7Z,10Z,13Z,16Z)); CDP-DG(22:5(7Z,10Z,13Z,16Z,19Z)/18:1(11Z)); CL(18:0/22:5(4Z,7Z,10Z,13Z,16Z)/22:5(7Z,10Z,13Z,16Z,19Z)/18:1(11Z)); Coenzyme A; Cytidine monophosphate; Cytidine triphosphate; Dihydroxyacetone phosphate; Glycerol 3-phosphate; Hydrogen Ion; LPA(18:0/0:0); NAD; NADH; Osbondoyl-CoA; PA(18:0/22:5(4Z,7Z,10Z,13Z,16Z)); PG(18:0/22:5(4Z,7Z,10Z,13Z,16Z)); PGP(18:0/22:5(4Z,7Z,10Z,13Z,16Z)); Phosphate; Pyrophosphate; Stearoyl-CoA; Water

References:
PMID 16678169, PMID 21173190, PMID 22409430, PMID 18238778, PMID 16460752, PMID 24549054, PMID 7772607, PMID 14702039, PMID 17974005